Cardiolipin Biosynthesis CL(20:5(5Z,8Z,11Z,14Z,17Z)/18:2(9Z,12Z)/18:2(9Z,12Z)/22:5(7Z,10Z,13Z,16Z,19Z)) (SMP0243120)

Organism: Homo sapiens
Category: Metabolite Pathway / Metabolic

Description
Cardiolipin (CL) is an important component of the inner mitochondrial membrane where it constitutes about 20% of the total lipid composition. It is essential for the optimal function of numerous enzymes that are involved in mitochondrial energy metabolism (Wikipedia). Cardiolipin biosynthesis occurs mainly in the mitochondria, but there also exists an alternative synthesis route for CDP-diacylglycerol that takes place in the endoplasmic reticulum. This second route may supplement this pathway. All membrane-localized enzymes are coloured dark green in the image. First, dihydroxyacetone phosphate (or glycerone phosphate) from glycolysis is used by the cytosolic enzyme glycerol-3-phosphate dehydrogenase [NAD(+)] to synthesize sn-glycerol 3-phosphate. Second, the mitochondrial outer membrane enzyme glycerol-3-phosphate acyltransferase esterifies an acyl-group to the sn-1 position of sn-glycerol 3-phosphate to form 1-acyl-sn-glycerol 3-phosphate (lysophosphatidic acid or LPA). Third, the enzyme 1-acyl-sn-glycerol-3-phosphate acyltransferase converts LPA into phosphatidic acid (PA or 1,2-diacyl-sn-glycerol 3-phosphate) by esterifying an acyl-group to the sn-2 position of the glycerol backbone. PA is then transferred to the inner mitochondrial membrane to continue cardiolipin synthesis. Fourth, magnesium-dependent phosphatidate cytidylyltransferase catalyzes the conversion of PA into CDP-diacylglycerol. Fifth, CDP-diacylglycerol--glycerol-3-phosphate 3-phosphatidyltransferase synthesizes phosphatidylglycerophosphate (PGP). Sixth, phosphatidylglycerophosphatase and protein-tyrosine phosphatase dephosphorylates PGP to form phosphatidylglycerol (PG). Last, cardiolipin synthase catalyzes the synthesis of cardiolipin by transferring a phosphatidyl group from a second CDP-diacylglycerol to PG. It requires a divalent metal cation cofactor.

Reactions among these elements
1. Dihydroxyacetone phosphate + NADH => Glycerol 3-phosphate + NAD; catalyst: Glycerol-3-phosphate dehydrogenase [NAD(+)], cytoplasmic (GPD1)
2. Eicosapentaenoyl-CoA + Glycerol 3-phosphate => Coenzyme A + LysoPA(20:5(5Z,8Z,11Z,14Z,17Z)/0:0); catalyst: Glycerol-3-phosphate acyltransferase (GPAM)

Proteins
Glycerol-3-phosphate dehydrogenase [NAD(+)], cytoplasmic (GPD1, P21695); 1-Acyl-sn-glycerol-3-phosphate acyltransferase epsilon (AGPAT5, Q9NUQ2); Phosphatidate cytidylyltransferase 2 (CDS2, O95674); CDP-diacylglycerol--glycerol-3-phosphate 3-phosphatidyltransferase, mitochondrial (PGS1, Q32NB8); Phosphatidylglycerophosphatase and protein-tyrosine phosphatase 1 (PTPMT1, Q8WUK0); Cardiolipin synthase (CRLS1, Q9UJA2); Glycerol-3-phosphate acyltransferase

Genes in the diagram
GPAM

Metabolites
CDP-DG(18:2(9Z,12Z)/22:5(7Z,10Z,13Z,16Z,19Z)); Coenzyme A; Cytidine monophosphate; Cytidine triphosphate; Dihydroxyacetone phosphate; Eicosapentaenoyl-CoA; Glycerol 3-phosphate; Hydrogen Ion; Linoleoyl-CoA; LysoPA(20:5(5Z,8Z,11Z,14Z,17Z)/0:0); NAD; NADH; PA(20:5(5Z,8Z,11Z,14Z,17Z)/18:2(9Z,12Z)); PG(16:0/16:0); Phosphate; Pyrophosphate; Water

References
PMID 16678169, PMID 21173190, PMID 22409430, PMID 18238778, PMID 24549054, PMID 7772607, PMID 14702039, PMID 17974005